bin77.mdl (vicru93/Community-scale-metabolic-modelling-in-AD): molybdenum cofactor biosynthesis
Organism: an organism or community that the file does not name
4 reactions and 9 genes.
The model file names no subsystems; reactions are grouped by the subsystem or pathway that their identifiers have in BiGG, VMH, KEGG or MetaCyc, so a group may be only a fragment of its pathway.

- H2O [cytosol] + ATP [cytosol] + Molybdate [extracellular space] -> ADP [cytosol] + Phosphate [cytosol] + H+ [cytosol] + Molybdate [cytosol]. ATP phosphohydrolase (molybdate-importing) (EC 3.6.3.29), encoded by bin77.fa_assembly.RAST.CDS.1304_mRNA and bin77.fa_assembly.RAST.CDS.1304.
- H+ + Molybdate + 5'-O-{[({[(5aR,8R,9aR)-2-amino-4-oxo-6-sulfanyl-7-sulfido-3,5,5a,8,9a,10-hexahydro-4H-pyrano[3,2-g]pteridin-8-yl]methoxy}phosphinato)oxy]phosphinato}adenosine -> H2O + AMP + Mo-molybdopterin in the cytosol. adenylyl-molybdopterin:molybdate molybdate transferase (AMP-forming) (EC 2.10.1.1), encoded by bin77.fa_assembly.RAST.CDS.497_mRNA and bin77.fa_assembly.RAST.CDS.496 and bin77.fa_assembly.RAST.CDS.497.
- H2O + (8S)-3',8-cyclo-7,8-dihydroguanosine 5'-triphosphate <-> PPi + 8-amino-2,12,12-trihydroxy-4,4a,5a,6,9,10,11,11a,12,12a-decahydro-[1,3,2]dioxaphosphinino[4',5':5,6]pyrano[3,2-g]pteridine 2-oxide in the cytosol. [c0] (EC 4.6.1.17), encoded by bin77.fa_assembly.RAST.CDS.494 and bin77.fa_assembly.RAST.CDS.494_mRNA.
- ATP + Molybdopterin <-> PPi + 5'-O-{[({[(5aR,8R,9aR)-2-amino-4-oxo-6-sulfanyl-7-sulfido-3,5,5a,8,9a,10-hexahydro-4H-pyrano[3,2-g]pteridin-8-yl]methoxy}phosphinato)oxy]phosphinato}adenosine in the cytosol. ATP:molybdopterin adenylyltransferase (EC 2.7.7.75), encoded by bin77.fa_assembly.RAST.CDS.493_mRNA and bin77.fa_assembly.RAST.CDS.493.